Pathway: Carbon metabolism - Wolbachia endosymbiont of Drosophila simulans wNo
KEGG pathway wed01200
Organism: Wolbachia endosymbiont of Drosophila simulans wNo (Prokaryotes > Bacteria > Alphaproteobacteria > Wolbachia)
Derived from the reference map by orthology, which does not show that the pathway is active here.
Class: Pathway map

[Citrate cycle (TCA cycle, Krebs cycle) (module M00009, complete in this genome)]
Step 1: Acetyl-CoA + Oxaloacetate <=> Citrate. Citrate + CoA <=> Acetyl-CoA + H2O + Oxaloacetate (R00351, EC 2.3.3.1). Catalysed by citrate synthase: wNo_06790.
Step 2: Citrate => Isocitrate. Citrate <=> cis-Aconitate + H2O (R01325, EC 4.2.1.3). Catalysed by aconitate hydratase: acnA (wNo_06470). Then: Isocitrate <=> cis-Aconitate + H2O (R01900, EC 4.2.1.3). Catalysed by aconitate hydratase: acnA. Alternatively: Citrate <=> Isocitrate (R01324, EC 4.2.1.3). Catalysed by aconitate hydratase: acnA.
Step 3: Isocitrate => 2-Oxoglutarate. Isocitrate + NADP+ <=> Oxalosuccinate + NADPH + H+ (R01899, EC 1.1.1.42). Catalysed by isocitrate dehydrogenase: wNo_02520. Then: Oxalosuccinate <=> 2-Oxoglutarate + CO2 (R00268, EC 1.1.1.42). Catalysed by isocitrate dehydrogenase: wNo_02520. Alternatively: Isocitrate + NADP+ <=> 2-Oxoglutarate + CO2 + NADPH + H+ (R00267, EC 1.1.1.42). Catalysed by isocitrate dehydrogenase: wNo_02520.
Step 4: 2-Oxoglutarate + Enzyme N6-(lipoyl)lysine => [Dihydrolipoyllysine-residue succinyltransferase] S-succinyldihydrolipoyllysine. 2-Oxoglutarate + Thiamin diphosphate <=> 3-Carboxy-1-hydroxypropyl-ThPP + CO2 (R00621, EC 1.2.4.2). Catalysed by 2-oxoglutarate dehydrogenase E1 component: sucA (wNo_01850). Then: 3-Carboxy-1-hydroxypropyl-ThPP + Enzyme N6-(lipoyl)lysine <=> [Dihydrolipoyllysine-residue succinyltransferase] S-succinyldihydrolipoyllysine + Thiamin diphosphate (R03316, EC 1.2.4.2). Catalysed by 2-oxoglutarate dehydrogenase E1 component: sucA. Alternatively: 2-Oxoglutarate + Enzyme N6-(lipoyl)lysine <=> [Dihydrolipoyllysine-residue succinyltransferase] S-succinyldihydrolipoyllysine + CO2 (R01700, EC 1.2.4.2). Catalysed by 2-oxoglutarate dehydrogenase E1 component: sucA.
Step 5: [Dihydrolipoyllysine-residue succinyltransferase] S-succinyldihydrolipoyllysine => Succinyl-CoA + Enzyme N6-(dihydrolipoyl)lysine. Succinyl-CoA + Enzyme N6-(dihydrolipoyl)lysine <=> CoA + [Dihydrolipoyllysine-residue succinyltransferase] S-succinyldihydrolipoyllysine (R02570, EC 2.3.1.61). Catalysed by 2-oxoglutarate dehydrogenase E2 component (dihydrolipoamide succinyltransferase): sucB (wNo_00930).
Step 6: Enzyme N6-(dihydrolipoyl)lysine => Enzyme N6-(lipoyl)lysine. Enzyme N6-(dihydrolipoyl)lysine + NAD+ <=> Enzyme N6-(lipoyl)lysine + NADH + H+ (R07618, EC 1.8.1.4). Catalysed by dihydrolipoyl dehydrogenase: lpdA1 (wNo_00330), lpdA2 (wNo_05260).
Step 7: Succinyl-CoA <=> Succinate. ATP + Succinate + CoA <=> ADP + Orthophosphate + Succinyl-CoA (R00405, EC 6.2.1.5). Catalysed by succinyl-CoA synthetase alpha subunit: sucD (wNo_05670); succinyl-CoA synthetase beta subunit: sucC (wNo_05660).
Step 8: Succinate <=> Fumarate. Quinone + Succinate <=> Hydroquinone + Fumarate (R02164, EC 1.3.5.1). Catalysed by succinate dehydrogenase flavoprotein subunit: sdhA (wNo_02290); succinate dehydrogenase iron-sulfur subunit: sdhB (wNo_02820); succinate dehydrogenase cytochrome b subunit: sdhC (wNo_06260); succinate dehydrogenase membrane anchor subunit: sdhD (wNo_06270).
Step 9: Fumarate <=> (S)-Malate. (S)-Malate <=> Fumarate + H2O (R01082, EC 4.2.1.2). Catalysed by fumarate hydratase, class II: fumC (wNo_11170).
Step 10: (S)-Malate <=> Oxaloacetate. (S)-Malate + NAD+ <=> Oxaloacetate + NADH + H+ (R00342, EC 1.1.1.37). Catalysed by malate dehydrogenase: mdh (wNo_07420).

[CAM (Crassulacean acid metabolism), light (module M00169, complete in this genome)]
Step 1: (S)-Malate <=> Pyruvate + CO2. (S)-Malate + NADP+ <=> Pyruvate + CO2 + NADPH + H+ (R00216, EC 1.1.1.40). Catalysed by malate dehydrogenase (oxaloacetate-decarboxylating)(NADP+): maeB (wNo_08620).
Step 2: Pyruvate => Phosphoenolpyruvate. ATP + Pyruvate + Orthophosphate <=> AMP + Phosphoenolpyruvate + Diphosphate (R00206, EC 2.7.9.1). Catalysed by pyruvate, orthophosphate dikinase: ppdK (wNo_08570).

[Reductive pentose phosphate cycle (Calvin cycle) (module M00165, partly present)]
Step 1: CO2 + D-Ribulose 1,5-bisphosphate => 3-Phospho-D-glycerate. Reaction R00024. No gene is listed for this step.
Step 2: 3-Phospho-D-glycerate <=> 3-Phospho-D-glyceroyl phosphate. ATP + 3-Phospho-D-glycerate <=> ADP + 3-Phospho-D-glyceroyl phosphate (R01512, EC 2.7.2.3). Catalysed by phosphoglycerate kinase: pgk (wNo_04930).
Step 3: 3-Phospho-D-glyceroyl phosphate <=> D-Glyceraldehyde 3-phosphate. D-Glyceraldehyde 3-phosphate + Orthophosphate + NAD+ <=> 3-Phospho-D-glyceroyl phosphate + NADH + H+ (R01061, EC 1.2.1.12). Catalysed by glyceraldehyde 3-phosphate dehydrogenase (phosphorylating): gap (wNo_09940).
Step 4: D-Glyceraldehyde 3-phosphate <=> Glycerone phosphate (R01015, EC 5.3.1.1). Catalysed by triosephosphate isomerase (TIM): tpiA (wNo_01970).
Step 5: D-Glyceraldehyde 3-phosphate + Glycerone phosphate <=> D-Fructose 1,6-bisphosphate. D-Fructose 1,6-bisphosphate <=> Glycerone phosphate + D-Glyceraldehyde 3-phosphate (R01068, EC 4.1.2.13). Catalysed by fructose-bisphosphate aldolase, class I: fba (wNo_06390).
Step 6: D-Fructose 1,6-bisphosphate => D-Fructose 6-phosphate. D-Fructose 1,6-bisphosphate + H2O <=> D-Fructose 6-phosphate + Orthophosphate (R00762, EC 3.1.3.11). Catalysed by fructose-1,6-bisphosphatase II: glpX (wNo_00500).
Step 7: D-Fructose 6-phosphate + D-Glyceraldehyde 3-phosphate <=> D-Erythrose 4-phosphate + D-Xylulose 5-phosphate (R01067, EC 2.2.1.1). Catalysed by transketolase: tkt (wNo_11070).
Step 8: D-Erythrose 4-phosphate + Glycerone phosphate => Sedoheptulose 1,7-bisphosphate. Sedoheptulose 1,7-bisphosphate <=> Glycerone phosphate + D-Erythrose 4-phosphate (R01829, EC 4.1.2.13). Catalysed by fructose-bisphosphate aldolase, class I: fba.
Step 9: From the product of step 7: D-Erythrose 4-phosphate + D-Fructose 6-phosphate <=> Sedoheptulose 7-phosphate + D-Glyceraldehyde 3-phosphate. Sedoheptulose 7-phosphate + D-Glyceraldehyde 3-phosphate <=> D-Erythrose 4-phosphate + D-Fructose 6-phosphate (R08575, EC 2.2.1.2). Catalysed by transaldolase: wNo_08170.
Step 10: From the product of step 8: Sedoheptulose 1,7-bisphosphate => Sedoheptulose 7-phosphate. Reaction R01845. No gene is listed for this step.
Step 11: Sedoheptulose 7-phosphate + D-Glyceraldehyde 3-phosphate <=> D-Ribose 5-phosphate + D-Xylulose 5-phosphate (R01641, EC 2.2.1.1). Catalysed by transketolase: tkt.
Step 12: D-Ribose 5-phosphate <=> D-Ribulose 5-phosphate. Reaction R01056. No gene is listed for this step.
Step 13: From the product of step 11: D-Xylulose 5-phosphate <=> D-Ribulose 5-phosphate. D-Ribulose 5-phosphate <=> D-Xylulose 5-phosphate (R01529, EC 5.1.3.1). Catalysed by ribulose-phosphate 3-epimerase: rpe (wNo_04900).
Step 14: D-Ribulose 5-phosphate => D-Ribulose 1,5-bisphosphate. Reaction R01523. No gene is listed for this step.

[Glycolysis (Embden-Meyerhof pathway), glucose => pyruvate (module M00001, partly present)]
Step 1: alpha-D-Glucose => alpha-D-Glucose 6-phosphate. Reaction R01786 or R02189 or R09085. No gene is listed for this step.
Step 2: alpha-D-Glucose 6-phosphate <=> D-Fructose 6-phosphate. Reaction R13199. No gene is listed for this step.
Step 3: D-Fructose 6-phosphate => D-Fructose 1,6-bisphosphate. Reaction R00756 or R05805. No gene is listed for this step.
Step 4: D-Fructose 1,6-bisphosphate <=> Glycerone phosphate + D-Glyceraldehyde 3-phosphate. Reaction R01068 (fba), as in step 5 of module M00165.
Step 5: Glycerone phosphate <=> D-Glyceraldehyde 3-phosphate. Reaction R01015 (tpiA), as in step 4 of module M00165.
Step 6: D-Glyceraldehyde 3-phosphate <=> 3-Phospho-D-glyceroyl phosphate. Reaction R01061 (gap), as in step 3 of module M00165.
Step 7: 3-Phospho-D-glyceroyl phosphate <=> 3-Phospho-D-glycerate. Reaction R01512 (pgk), as in step 2 of module M00165.
Step 8: 3-Phospho-D-glycerate <=> 2-Phospho-D-glycerate. 2-Phospho-D-glycerate <=> 3-Phospho-D-glycerate (R01518, EC 5.4.2.12). Catalysed by 2,3-bisphosphoglycerate-independent phosphoglycerate mutase: pgm (wNo_02400).
Step 9: 2-Phospho-D-glycerate <=> Phosphoenolpyruvate. 2-Phospho-D-glycerate <=> Phosphoenolpyruvate + H2O (R00658, EC 4.2.1.11). Catalysed by enolase 1/2/3: eno (wNo_09560).
Step 10: Phosphoenolpyruvate => Pyruvate. Reaction R00200. No gene is listed for this step.

[Further reactions]
* Propanoyl-CoA => (S)-Methylmalonyl-CoA. ATP + Propanoyl-CoA + HCO3- <=> ADP + Orthophosphate + (S)-Methylmalonyl-CoA (R01859, EC 6.4.1.3). Catalysed by propionyl-CoA carboxylase alpha subunit: pccA (wNo_03140); propionyl-CoA carboxylase beta subunit: pccB (wNo_05310).
* Glycine => L-Serine. 5,10-Methylenetetrahydrofolate + Glycine + H2O <=> Tetrahydrofolate + L-Serine (R00945, EC 2.1.2.1). Catalysed by glycine hydroxymethyltransferase: glyA (wNo_04940).
* Glycine => Ammonia. Glycine + Tetrahydrofolate + NAD+ <=> 5,10-Methylenetetrahydrofolate + Ammonia + CO2 + NADH + H+ (R01221, EC 1.4.1.27). Catalysed by dihydrolipoyl dehydrogenase: lpdA1, lpdA2.
* 10-Formyltetrahydrofolate => 5,10-Methenyltetrahydrofolate. 5,10-Methenyltetrahydrofolate + H2O <=> 10-Formyltetrahydrofolate + H+ (R01655, EC 3.5.4.9). Catalysed by methylenetetrahydrofolate dehydrogenase (NADP+) / methenyltetrahydrofolate cyclohydrolase: folD (wNo_04040).
* 5,10-Methenyltetrahydrofolate => 5,10-Methylenetetrahydrofolate. 5,10-Methylenetetrahydrofolate + NADP+ <=> 5,10-Methenyltetrahydrofolate + NADPH (R01220, EC 1.5.1.5). Catalysed by methylenetetrahydrofolate dehydrogenase (NADP+) / methenyltetrahydrofolate cyclohydrolase: folD.
* Dihydrolipoylprotein => Lipoylprotein. Dihydrolipoylprotein + NAD+ <=> Lipoylprotein + NADH + H+ (R03815, EC 1.8.1.4). Catalysed by dihydrolipoyl dehydrogenase: lpdA1, lpdA2.
* D-Ribose 5-phosphate <=> 5-Phospho-alpha-D-ribose 1-diphosphate. ATP + D-Ribose 5-phosphate <=> AMP + 5-Phospho-alpha-D-ribose 1-diphosphate (R01049, EC 2.7.6.1). Catalysed by ribose-phosphate pyrophosphokinase: prsA (wNo_11080).
* (Z)-But-2-ene-1,2,3-tricarboxylate <=> (2S,3R)-3-Hydroxybutane-1,2,3-tricarboxylate. (2S,3R)-3-Hydroxybutane-1,2,3-tricarboxylate <=> (Z)-But-2-ene-1,2,3-tricarboxylate + H2O (R04425, EC 4.2.1.99). Catalysed by aconitate hydratase A / 2-methylisocitrate dehydratase: acnA.
* Pyruvate => Acetyl-CoA. Pyruvate + CoA + NAD+ <=> Acetyl-CoA + CO2 + NADH + H+ (R00209, EC 1.2.1.104). Catalysed by pyruvate dehydrogenase E1 component subunit alpha: pdhA (wNo_00360); pyruvate dehydrogenase E1 component subunit beta: wNo_10880; dihydrolipoyl dehydrogenase: lpdA1, lpdA2; pyruvate dehydrogenase E2 component (dihydrolipoyllysine-residue acetyltransferase): wNo_04520.
* 2-Oxoglutarate => Succinyl-CoA. 2-Oxoglutarate + CoA + NAD+ <=> Succinyl-CoA + CO2 + NADH + H+ (R08549, EC 1.2.1.105). Catalysed by 2-oxoglutarate dehydrogenase E1 component: sucA; dihydrolipoyl dehydrogenase: lpdA1, lpdA2; 2-oxoglutarate dehydrogenase E2 component (dihydrolipoamide succinyltransferase): sucB.

[Modules complete in this genome]
* Citrate cycle, first carbon oxidation, oxaloacetate => 2-oxoglutarate (M00010)
* Citrate cycle, second carbon oxidation, 2-oxoglutarate => oxaloacetate (M00011)
* PRPP biosynthesis, ribose-5P => PRPP (M00005)
* Citrate cycle (TCA cycle, Krebs cycle) (M00009)
* Pyruvate oxidation, pyruvate => acetyl-CoA (M00307)
* CAM (Crassulacean acid metabolism), light (M00169)
